Amino sugar and nucleotide sugar metabolism in Streptomyces avermitilis MA-4680 = NBRC 14893
Subsystem of KBase model GCF_000009765.2, a genome-scale metabolic model of Streptomyces avermitilis MA-4680 = NBRC 14893. It holds 12 reactions and 17 genes.
The model file names no subsystems; reactions are grouped by the subsystem or pathway that their identifiers have in BiGG, VMH, KEGG or MetaCyc, so a group may be only a fragment of its pathway.

1. N-Acetyl-D-glucosamine-6-phosphate amidohydrolase (rxn01484_c0), EC 3.5.1.25
   H2O + N-Acetyl-D-glucosamine 6-phosphate <=> Acetate + D-Glucosamine phosphate  (cytosol)
   Genes: nagA [SAVERM_RS20335]
   KEGG R02059

2. D-glucosamine-6-phosphate aminohydrolase (ketol isomerizing) (rxn00552_c0), EC 3.5.99.6
   H2O + D-Glucosamine phosphate => NH3 + D-fructose-6-phosphate  (cytosol)
   Genes: nagB [SAVERM_RS15675] or SAVERM_RS07695
   KEGG R00765

3. D-Glucosamine 1-phosphate 1,6-phosphomutase (rxn01485_c0), EC 5.4.2.10
   D-Glucosamine1-phosphate <=> D-Glucosamine phosphate  (cytosol)
   Genes: glmM [SAVERM_RS25590]
   KEGG R02060

4. phosphoenolpyruvate:N-acetyl-D-mannosamine C-(1-carboxyvinyl)transferase (phosphate-hydrolysing, 2-carboxy-2-oxoethyl-forming) (rxn01316_c0), EC 2.5.1.56, 4.1.3.19
   H2O + Phosphoenolpyruvate + N-Acetyl-D-mannosamine => Phosphate + Neu5Ac  (cytosol)
   Genes: SAVERM_RS17450
   KEGG R01804

5. CTP:N-acetylneuraminate cytidylyltransferase (rxn00827_c0), EC 2.7.7.43
   CTP + Neu5Ac => PPi + H+ + CMP-N-acetylneuraminate  (cytosol)
   Genes: SAVERM_RS17455
   KEGG R01117

6. ATP:N-acyl-D-mannosamine 6-phosphotransferase (rxn01951_c0), EC 2.7.1.60
   ATP + N-Acetyl-D-mannosamine <=> ADP + H+ + N-Acetylmannosamine 6-phosphate  (cytosol)
   Genes: SAVERM_RS11780
   KEGG R02705

7. UDP-N-acetylmuramate:NADP+ oxidoreductase (rxn02285_c0), EC 1.1.1.158, 1.3.1.98
   NADP + UDP-MurNAc <=> NADPH + H+ + UDP-N-acetylglucosamine enolpyruvate  (cytosol)
   Genes: SAVERM_RS25320
   KEGG R03192

8. Phosphoenolpyruvate:UDP-N-acetyl-D-glucosamine 1-carboxyvinyl-transferase (rxn00461_c0), EC 2.5.1.7
   UDP-N-acetylglucosamine + Phosphoenolpyruvate <=> Phosphate + UDP-N-acetylglucosamine enolpyruvate  (cytosol)
   Genes: murA [SAVERM_RS26455] and SAVERM_RS11835
   KEGG R00660

9. chitobiose N-acetylglucosaminohydrolase (rxn00016_c0), EC 3.2.1.52
   H2O + Chitobiose => 2 N-Acetyl-D-glucosamine  (cytosol)
   Genes: SAVERM_RS15680 and SAVERM_RS26485 and SAVERM_RS27375
   KEGG R00022

10. Acetyl-CoA:D-glucosamine-1-phosphate N-acetyltransferase (rxn03638_c0), EC 2.3.1.157
   Acetyl-CoA + D-Glucosamine1-phosphate => CoA + H+ + N-Acetyl-D-glucosamine1-phosphate  (cytosol)
   Genes: glmU [SAVERM_RS18400] and manB [SAVERM_RS25975]
   KEGG R05332

11. UTP:N-acetyl-alpha-D-glucosamine-1-phosphate uridylyltransferase (rxn00293_c0), EC 2.7.7.23
   UTP + N-Acetyl-D-glucosamine1-phosphate <=> PPi + UDP-N-acetylglucosamine  (cytosol)
   Genes: glmU [SAVERM_RS18400] and manB [SAVERM_RS25975]
   KEGG R00416

12. UDP-N-acetyl-D-glucosamine 4-epimerase (rxn00295_c0), EC 5.1.3.2, 5.1.3.7
   UDP-N-acetylglucosamine <=> UDP-N-acetyl-D-galactosamine  (cytosol)
   Genes: galE [SAVERM_RS26235] and galE [SAVERM_RS08800] and galE [SAVERM_RS18470] and SAVERM_RS32705
   KEGG R00418